Cardiolipin Biosynthesis CL(16:1(9Z)/18:1(9Z)/18:1(9Z)/16:0) (SMP0027702, PW028579)

Organism: Homo sapiens
Category: Metabolic

Summary
Cardiolipin (CL) is an important component of the inner mitochondrial membrane where it constitutes about 20% of the total lipid composition. It is essential for the optimal function of numerous enzymes that are involved in mitochondrial energy metabolism. (Wikipedia) Cardiolipin biosynthesis occurs mainly in the mitochondria, but there also exists an alternative synthesis route for CDP-diacylglycerol that takes place in the endoplasmic reticulum. This second route may supplement this pathway. All membrane-localized enzymes are coloured dark green in the image. First, dihydroxyacetone phosphate (or glycerone phosphate) from glycolysis is used by the cytosolic enzyme glycerol-3-phosphate dehydrogenase [NAD(+)] to synthesize sn-glycerol 3-phosphate. Second, the mitochondrial outer membrane enzyme glycerol-3-phosphate acyltransferase esterifies an acyl-group to the sn-1 position of sn-glycerol 3-phosphate to form 1-acyl-sn-glycerol 3-phosphate (lysophosphatidic acid or LPA). Third, the enzyme 1-acyl-sn-glycerol-3-phosphate acyltransferase converts LPA into phosphatidic acid (PA or 1,2-diacyl-sn-glycerol 3-phosphate) by esterifying an acyl-group to the sn-2 position of the glycerol backbone. PA is then transferred to the inner mitochondrial membrane to continue cardiolipin synthesis. Fourth, magnesium-dependent phosphatidate cytidylyltransferase catalyzes the conversion of PA into CDP-diacylglycerol. Fifth, CDP-diacylglycerol--glycerol-3-phosphate 3-phosphatidyltransferase synthesizes phosphatidylglycerophosphate (PGP). Sixth, phosphatidylglycerophosphatase and protein-tyrosine phosphatase dephosphorylates PGP to form phosphatidylglycerol (PG). Last, cardiolipin synthase catalyzes the synthesis of cardiolipin by transferring a phosphatidyl group from a second CDP-diacylglycerol to PG. It requires a divalent metal cation cofactor.

Proteins
Phosphatidate cytidylyltransferase 2 (CDS2, O95674); Cardiolipin synthase (CRLS1, Q9UJA2); CDP-diacylglycerol--glycerol-3-phosphate 3-phosphatidyltransferase, mitochondrial (PGS1, Q32NB8); Glycerol-3-phosphate acyltransferase 1, mitochondrial (GPAM, Q9HCL2); Glycerol-3-phosphate dehydrogenase [NAD(+)], cytoplasmic (GPD1, P21695); Phosphatidylglycerophosphatase and protein-tyrosine phosphatase 1 (PTPMT1, Q8WUK0); 1-acyl-sn-glycerol-3-phosphate acyltransferase epsilon (AGPAT5, Q9NUQ2)

Metabolites
CDP-DG(16:1(9Z)/18:1(9Z)); CDP-DG(18:1(9Z)/16:0); CL(16:1(9Z)/18:1(9Z)/18:1(9Z)/16:0); Coenzyme A; Cytidine monophosphate; Cytidine triphosphate; Dihydroxyacetone phosphate; Glycerol 3-phosphate; Hydrogen Ion; LPA(16:1(9Z)/0:0); NAD; NADH; Oleoyl-CoA; PA(16:1(9Z)/18:1(9Z)); PG(16:1(9Z)/18:1(9Z)); PGP(16:1(9Z)/18:1(9Z)); Palmitoleyl-CoA; Phosphate; Pyrophosphate; Water

Reactions and transport
1. NADH + Dihydroxyacetone phosphate + Hydrogen Ion => NAD + Glycerol 3-phosphate; catalyst: Glycerol-3-phosphate dehydrogenase [NAD(+)], cytoplasmic (GPD1)
2. Palmitoleyl-CoA + Glycerol 3-phosphate => Coenzyme A + LPA(16:1(9Z)/0:0); catalyst: Glycerol-3-phosphate acyltransferase 1, mitochondrial (GPAM)
3. LPA(16:1(9Z)/0:0) + Oleoyl-CoA => PA(16:1(9Z)/18:1(9Z)) + Coenzyme A; catalyst: 1-acyl-sn-glycerol-3-phosphate acyltransferase epsilon (AGPAT5)
4. PA(16:1(9Z)/18:1(9Z)) + Cytidine triphosphate => Pyrophosphate + CDP-DG(16:1(9Z)/18:1(9Z)); catalyst: Phosphatidate cytidylyltransferase 2 (CDS2); EC 2.7.7.41
5. Glycerol 3-phosphate + CDP-DG(16:1(9Z)/18:1(9Z)) => Cytidine monophosphate + PGP(16:1(9Z)/18:1(9Z)); catalyst: CDP-diacylglycerol--glycerol-3-phosphate 3-phosphatidyltransferase, mitochondrial (PGS1); EC 2.7.8.5
6. Water + PGP(16:1(9Z)/18:1(9Z)) => PG(16:1(9Z)/18:1(9Z)) + Phosphate; catalyst: Phosphatidylglycerophosphatase and protein-tyrosine phosphatase 1 (PTPMT1)
7. CDP-DG(18:1(9Z)/16:0) + PG(16:1(9Z)/18:1(9Z)) => Cytidine monophosphate + CL(16:1(9Z)/18:1(9Z)/18:1(9Z)/16:0); catalyst: Cardiolipin synthase (CRLS1)

Linked pathways
Glycolysis via Dihydroxyacetone phosphate

References
PMID 16678169, PMID 21173190, PMID 22409430, PMID 18238778, PMID 16460752, PMID 24549054, PMID 7772607, PMID 14702039, PMID 17974005